One subsystem of Mus musculus (SchroederLabWSU/ecMMU1868-TPS), a genome-scale metabolic model of Mus musculus: 1583 reactions and 54 genes (part 8 of 9).

- 2-Oxoglutarate [mitochondrion] + (S)-Malate [cytoplasm] + 50.0396 prot_Q5SX53 [cytoplasm] -> 2-Oxoglutarate [cytoplasm] + (S)-Malate [mitochondrion]. Dicarboxylate/tricarboxylate carrier (mal:akg), mitochondrial, encoded by Slc25a11.
- 2-Oxoglutarate [cytoplasm] + (S)-Malate [mitochondrion] + 12.5925 prot_Q9QZD8 [cytoplasm] -> 2-Oxoglutarate [mitochondrion] + (S)-Malate [cytoplasm]. Dicarboxylate/tricarboxylate carrier (mal:akg), mitochondrial (reversible), encoded by Slc25a10.
- 2-Oxoglutarate [mitochondrion] + (S)-Malate [cytoplasm] + 12.5925 prot_Q9QZD8 [cytoplasm] -> 2-Oxoglutarate [cytoplasm] + (S)-Malate [mitochondrion]. Dicarboxylate/tricarboxylate carrier (mal:akg), mitochondrial, encoded by Slc25a10.
- 2-Oxoglutarate [cytoplasm] + 12.5925 prot_Q9QZD8 [cytoplasm] + Succinate [mitochondrion] -> 2-Oxoglutarate [mitochondrion] + Succinate [cytoplasm]. Mitochondrial Carrier (MC) TCDB:2.A.29.2.2, encoded by Slc25a10.
- 2-Oxoglutarate [mitochondrion] + 12.5925 prot_Q9QZD8 [cytoplasm] + Succinate [cytoplasm] -> 2-Oxoglutarate [cytoplasm] + Succinate [mitochondrion]. Mitochondrial Carrier (MC) TCDB:2.A.29.2.2 (reversible), encoded by Slc25a10.
- Cis-Aconitate [mitochondrion] + 2-Oxoglutarate [cytoplasm] + 0.00620294 prot_F6VVY4 [cytoplasm] -> Cis-Aconitate [cytoplasm] + 2-Oxoglutarate [mitochondrion]. Mitochondrial Carrier (MC) TCDB:2.A.29.7.2, encoded by Slc25a1.
- Cis-Aconitate [cytoplasm] + Citrate [mitochondrion] + 0.00620294 prot_F6VVY4 [cytoplasm] -> Cis-Aconitate [mitochondrion] + Citrate [cytoplasm]. Mitochondrial Carrier (MC) TCDB:2.A.29.7.2, encoded by Slc25a1.
- Cis-Aconitate [mitochondrion] + Citrate [cytoplasm] + 0.00620294 prot_F6VVY4 [cytoplasm] -> Cis-Aconitate [cytoplasm] + Citrate [mitochondrion]. Mitochondrial Carrier (MC) TCDB:2.A.29.7.2 (reversible), encoded by Slc25a1.
- Cis-Aconitate [cytoplasm] + Isocitric Acid [mitochondrion] + 0.00620294 prot_F6VVY4 [cytoplasm] -> Cis-Aconitate [mitochondrion] + Isocitric Acid [cytoplasm]. Mitochondrial Carrier (MC) TCDB:2.A.29.7.2, encoded by Slc25a1.
- Cis-Aconitate [mitochondrion] + Isocitric Acid [cytoplasm] + 0.00620294 prot_F6VVY4 [cytoplasm] -> Cis-Aconitate [cytoplasm] + Isocitric Acid [mitochondrion]. Mitochondrial Carrier (MC) TCDB:2.A.29.7.2 (reversible), encoded by Slc25a1.
- Cis-Aconitate [cytoplasm] + 2-Oxoglutarate [mitochondrion] + 0.00620294 prot_F6VVY4 [cytoplasm] -> Cis-Aconitate [mitochondrion] + 2-Oxoglutarate [cytoplasm]. Mitochondrial Carrier (MC) TCDB:2.A.29.7.2 (reversible), encoded by Slc25a1.
- Cis-Aconitate [mitochondrion] + 0.00620294 prot_F6VVY4 [cytoplasm] + Succinate [cytoplasm] -> Cis-Aconitate [cytoplasm] + Succinate [mitochondrion]. Mitochondrial Carrier (MC) TCDB:2.A.29.7.2, encoded by Slc25a1.
- Cis-Aconitate [cytoplasm] + 0.00620294 prot_F6VVY4 [cytoplasm] + Succinate [mitochondrion] -> Cis-Aconitate [mitochondrion] + Succinate [cytoplasm]. Mitochondrial Carrier (MC) TCDB:2.A.29.7.2 (reversible), encoded by Slc25a1.
- Cis-Aconitate [mitochondrion] + (S)-Malate [cytoplasm] + 0.00620294 prot_F6VVY4 [cytoplasm] -> Cis-Aconitate [cytoplasm] + (S)-Malate [mitochondrion]. Mitochondrial Carrier (MC) TCDB:2.A.29.7.2, encoded by Slc25a1.
- Cis-Aconitate [cytoplasm] + (S)-Malate [mitochondrion] + 0.00620294 prot_F6VVY4 [cytoplasm] -> Cis-Aconitate [mitochondrion] + (S)-Malate [cytoplasm]. Mitochondrial Carrier (MC) TCDB:2.A.29.7.2 (reversible), encoded by Slc25a1.
- Cis-Aconitate [mitochondrion] + Oxalate [cytoplasm] + 0.00620294 prot_F6VVY4 [cytoplasm] -> Cis-Aconitate [cytoplasm] + Oxalate [mitochondrion]. Mitochondrial Carrier (MC) TCDB:2.A.29.7.2, encoded by Slc25a1.
- Cis-Aconitate [cytoplasm] + Oxalate [mitochondrion] + 0.00620294 prot_F6VVY4 [cytoplasm] -> Cis-Aconitate [mitochondrion] + Oxalate [cytoplasm]. Mitochondrial Carrier (MC) TCDB:2.A.29.7.2 (reversible), encoded by Slc25a1.
- Cis-Aconitate [mitochondrion] + Phosphoenolpyruvate [cytoplasm] + 0.00620294 prot_F6VVY4 [cytoplasm] -> Cis-Aconitate [cytoplasm] + Phosphoenolpyruvate [mitochondrion]. Mitochondrial Carrier (MC) TCDB:2.A.29.7.2, encoded by Slc25a1.
- Cis-Aconitate [cytoplasm] + 2-Oxoglutarate [mitochondrion] + H+ [cytoplasm] + 0.00620294 prot_F6VVY4 [cytoplasm] -> Cis-Aconitate [mitochondrion] + 2-Oxoglutarate [cytoplasm] + H+ [mitochondrion]. Mitochondrial Carrier (MC) TCDB:2.A.29.7.2, encoded by Slc25a1.
- 2-Oxoglutarate [cytoplasm] + Orthophosphate [mitochondrion] + 12.5925 prot_Q9QZD8 [cytoplasm] -> 2-Oxoglutarate [mitochondrion] + Orthophosphate [cytoplasm]. Mitochondrial Carrier (MC) TCDB:2.A.29.2.7, encoded by Slc25a10.
- 2-Oxoglutarate [mitochondrion] + Citrate [cytoplasm] + H+ [cytoplasm] + 0.0811782 prot_F6VVY4 [cytoplasm] -> 2-Oxoglutarate [cytoplasm] + Citrate [mitochondrion] + H+ [mitochondrion]. Mitochondrial Carrier (MC) TCDB:2.A.29.7.2, encoded by Slc25a1.
- 2-Oxoglutarate [cytoplasm] + Reduced Glutathione [mitochondrion] + 2.9169 prot_Q5SX53 [cytoplasm] -> 2-Oxoglutarate [mitochondrion] + Reduced Glutathione [cytoplasm]. Mitochondrial Carrier (MC) TCDB:2.A.29.2.1 (reversible), encoded by Slc25a11.
- 2-Oxoglutarate [mitochondrion] + H+ [cytoplasm] + Isocitric Acid [cytoplasm] + 0.081888 prot_F6VVY4 [cytoplasm] -> 2-Oxoglutarate [cytoplasm] + H+ [mitochondrion] + Isocitric Acid [mitochondrion]. Mitochondrial Carrier (MC) TCDB:2.A.29.7.2, encoded by Slc25a1.
- Citrate [cytoplasm] + Isocitric Acid [mitochondrion] + 0.0811782 prot_F6VVY4 [cytoplasm] -> Citrate [mitochondrion] + Isocitric Acid [cytoplasm]. Citrate transport  mitochondrial, encoded by Slc25a1.
- Citrate [mitochondrion] + (S)-Malate [cytoplasm] + 0.0811782 prot_F6VVY4 [cytoplasm] -> Citrate [cytoplasm] + (S)-Malate [mitochondrion]. Citrate transport  mitochondrial (reversible), encoded by Slc25a1.
- Citrate [cytoplasm] + (S)-Malate [mitochondrion] + 0.0811782 prot_F6VVY4 [cytoplasm] -> Citrate [mitochondrion] + (S)-Malate [cytoplasm]. Citrate transport  mitochondrial, encoded by Slc25a1.
- Citrate [mitochondrion] + Phosphoenolpyruvate [cytoplasm] + 0.0811782 prot_F6VVY4 [cytoplasm] -> Citrate [cytoplasm] + Phosphoenolpyruvate [mitochondrion]. Citrate transport  mitochondrial (reversible), encoded by Slc25a1.
- Citrate [cytoplasm] + Phosphoenolpyruvate [mitochondrion] + 0.0811782 prot_F6VVY4 [cytoplasm] -> Citrate [mitochondrion] + Phosphoenolpyruvate [cytoplasm]. Citrate transport  mitochondrial, encoded by Slc25a1.
- Citrate [mitochondrion] + Isocitric Acid [cytoplasm] + 0.0811782 prot_F6VVY4 [cytoplasm] -> Citrate [cytoplasm] + Isocitric Acid [mitochondrion]. Citrate transport  mitochondrial (reversible), encoded by Slc25a1.
- Citrate [cytoplasm] + H+ [cytoplasm] + (S)-Malate [mitochondrion] + 0.0811782 prot_F6VVY4 [cytoplasm] -> Citrate [mitochondrion] + H+ [mitochondrion] + (S)-Malate [cytoplasm]. HMR 4964, encoded by Slc25a1.
- Citrate [mitochondrion] -> Citrate [cytoplasm]. HMR 4957, no gene assigned.
- Citrate [cytoplasm] + 0.0811782 prot_F6VVY4 [cytoplasm] + Succinate [mitochondrion] -> Citrate [mitochondrion] + Succinate [cytoplasm]. Mitochondrial Carrier (MC) TCDB:2.A.29.7.2, encoded by Slc25a1.
- Citrate [mitochondrion] + 0.0811782 prot_F6VVY4 [cytoplasm] + Succinate [cytoplasm] -> Citrate [cytoplasm] + Succinate [mitochondrion]. Mitochondrial Carrier (MC) TCDB:2.A.29.7.2 (reversible), encoded by Slc25a1.
- Citrate [cytoplasm] + Oxalate [mitochondrion] + 0.0811782 prot_F6VVY4 [cytoplasm] -> Citrate [mitochondrion] + Oxalate [cytoplasm]. Mitochondrial Carrier (MC) TCDB:2.A.29.7.2 (reversible), encoded by Slc25a1.
- Citrate [mitochondrion] + Oxalate [cytoplasm] + 0.0811782 prot_F6VVY4 [cytoplasm] -> Citrate [cytoplasm] + Oxalate [mitochondrion]. Mitochondrial Carrier (MC) TCDB:2.A.29.7.2, encoded by Slc25a1.
- Citrate [cytoplasm] + H+ [cytoplasm] + 0.0811782 prot_F6VVY4 [cytoplasm] + Succinate [mitochondrion] -> Citrate [mitochondrion] + H+ [mitochondrion] + Succinate [cytoplasm]. Mitochondrial Carrier (MC) TCDB:2.A.29.7.2, encoded by Slc25a1.
- Orthophosphate [mitochondrion] + 25.5132 prot_Q9QZD8 [cytoplasm] + Succinate [cytoplasm] -> Orthophosphate [cytoplasm] + Succinate [mitochondrion]. Succinate transport  mitochondrial, encoded by Slc25a10.
- Orthophosphate [cytoplasm] + 25.5132 prot_Q9QZD8 [cytoplasm] + Succinate [mitochondrion] -> Orthophosphate [mitochondrion] + Succinate [cytoplasm]. Succinate transport  mitochondrial (reversible), encoded by Slc25a10.
- Fumarate [mitochondrion] + 2.18913 prot_Q9QZD8 [cytoplasm] + Succinate [cytoplasm] -> Fumarate [cytoplasm] + Succinate [mitochondrion]. Succinate fumarate transport  mitochondrial, encoded by Slc25a10.
- Fumarate [cytoplasm] + 2.18913 prot_Q9QZD8 [cytoplasm] + Sulfite [mitochondrion] -> Fumarate [mitochondrion] + Sulfite [cytoplasm]. Fumarate:sulfite antiport, mitochondrial, encoded by Slc25a10.
- Fumarate [mitochondrion] + 2.18913 prot_Q9QZD8 [cytoplasm] + Sulfite [cytoplasm] -> Fumarate [cytoplasm] + Sulfite [mitochondrion]. Fumarate:sulfite antiport, mitochondrial (reversible), encoded by Slc25a10.
- Fumarate [cytoplasm] + 2.18913 prot_Q9QZD8 [cytoplasm] + Sulfate [mitochondrion] -> Fumarate [mitochondrion] + Sulfate [cytoplasm]. Fumarate:sulfate antiport, mitochondrial, encoded by Slc25a10.
- Fumarate [mitochondrion] + 2.18913 prot_Q9QZD8 [cytoplasm] + Sulfate [cytoplasm] -> Fumarate [cytoplasm] + Sulfate [mitochondrion]. Fumarate:sulfate antiport, mitochondrial (reversible), encoded by Slc25a10.
- Fumarate [cytoplasm] + 2.18913 prot_Q9QZD8 [cytoplasm] + Thiosulfate [mitochondrion] -> Fumarate [mitochondrion] + Thiosulfate [cytoplasm]. Fumarate:thiosulfate antiport, mitochondrial, encoded by Slc25a10.
- Fumarate [mitochondrion] + 2.18913 prot_Q9QZD8 [cytoplasm] + Thiosulfate [cytoplasm] -> Fumarate [cytoplasm] + Thiosulfate [mitochondrion]. Fumarate:thiosulfate antiport, mitochondrial (reversible), encoded by Slc25a10.
- Fumarate [cytoplasm] + Orthophosphate [mitochondrion] + 2.18913 prot_Q9QZD8 [cytoplasm] -> Fumarate [mitochondrion] + Orthophosphate [cytoplasm]. Fumarate transport, mitochondrial, encoded by Slc25a10.
- Fumarate [mitochondrion] + Orthophosphate [cytoplasm] + 2.18913 prot_Q9QZD8 [cytoplasm] -> Fumarate [cytoplasm] + Orthophosphate [mitochondrion]. Fumarate transport, mitochondrial (reversible), encoded by Slc25a10.
- Fumarate [cytoplasm] + 2.18913 prot_Q9QZD8 [cytoplasm] + Succinate [mitochondrion] -> Fumarate [mitochondrion] + Succinate [cytoplasm]. Succinate fumarate transport  mitochondrial (reversible), encoded by Slc25a10.
- Fumarate [mitochondrion] + (S)-Malate [cytoplasm] + 2.18913 prot_Q9QZD8 [cytoplasm] -> Fumarate [cytoplasm] + (S)-Malate [mitochondrion]. Mitochondrial Carrier (MC) TCDB:2.A.29.2.2 (reversible), encoded by Slc25a10.
- Fumarate [cytoplasm] + (S)-Malate [mitochondrion] + 2.18913 prot_Q9QZD8 [cytoplasm] -> Fumarate [mitochondrion] + (S)-Malate [cytoplasm]. Mitochondrial Carrier (MC) TCDB:2.A.29.2.2, encoded by Slc25a10.
- Isocitric Acid [mitochondrion] + (S)-Malate [cytoplasm] + 0.258558 prot_F6VVY4 [cytoplasm] -> Isocitric Acid [cytoplasm] + (S)-Malate [mitochondrion]. Dicarboxylate/tricarboxylate carrier (mal:icit), mitochondrial, encoded by Slc25a1.
- Isocitric Acid [cytoplasm] + (S)-Malate [mitochondrion] + 0.258558 prot_F6VVY4 [cytoplasm] -> Isocitric Acid [mitochondrion] + (S)-Malate [cytoplasm]. Dicarboxylate/tricarboxylate carrier (mal:icit), mitochondrial (reversible), encoded by Slc25a1.
- Isocitric Acid [mitochondrion] + 0.258558 prot_F6VVY4 [cytoplasm] + Succinate [cytoplasm] -> Isocitric Acid [cytoplasm] + Succinate [mitochondrion]. Mitochondrial Carrier (MC) TCDB:2.A.29.7.2, encoded by Slc25a1.
- Isocitric Acid [cytoplasm] + 0.258558 prot_F6VVY4 [cytoplasm] + Succinate [mitochondrion] -> Isocitric Acid [mitochondrion] + Succinate [cytoplasm]. Mitochondrial Carrier (MC) TCDB:2.A.29.7.2 (reversible), encoded by Slc25a1.
- Isocitric Acid [mitochondrion] + Oxalate [cytoplasm] + 0.258558 prot_F6VVY4 [cytoplasm] -> Isocitric Acid [cytoplasm] + Oxalate [mitochondrion]. Mitochondrial Carrier (MC) TCDB:2.A.29.7.2, encoded by Slc25a1.
- Isocitric Acid [cytoplasm] + Oxalate [mitochondrion] + 0.258558 prot_F6VVY4 [cytoplasm] -> Isocitric Acid [mitochondrion] + Oxalate [cytoplasm]. Mitochondrial Carrier (MC) TCDB:2.A.29.7.2 (reversible), encoded by Slc25a1.
- Isocitric Acid [mitochondrion] + Phosphoenolpyruvate [cytoplasm] + 0.197738 prot_F6VVY4 [cytoplasm] -> Isocitric Acid [cytoplasm] + Phosphoenolpyruvate [mitochondrion]. Mitochondrial Carrier (MC) TCDB:2.A.29.7.2, encoded by Slc25a1.
- H+ [cytoplasm] + Isocitric Acid [cytoplasm] + 0.258558 prot_F6VVY4 [cytoplasm] + Succinate [mitochondrion] -> H+ [mitochondrion] + Isocitric Acid [mitochondrion] + Succinate [cytoplasm]. Mitochondrial Carrier (MC) TCDB:2.A.29.7.2, encoded by Slc25a1.
- 25.5132 prot_Q9QZD8 [cytoplasm] + Sulfate [mitochondrion] + Succinate [cytoplasm] -> Sulfate [cytoplasm] + Succinate [mitochondrion]. Mitochondrial Carrier (MC) TCDB:2.A.29.2.2, encoded by Slc25a10.
- (S)-Malate [mitochondrion] + 599.301 prot_Q9QZD8 [cytoplasm] + Sulfate [cytoplasm] -> (S)-Malate [cytoplasm] + Sulfate [mitochondrion]. Malate:sulfate antiport, mitochondrial (reversible), encoded by Slc25a10.
- (S)-Malate [cytoplasm] + Oxaloacetate [mitochondrion] -> (S)-Malate [mitochondrion] + Oxaloacetate [cytoplasm]. Dicarboxylate/tricarboxylate carrier (mal:oaa), mitochondrial (reversible), no gene assigned.
- (S)-Malate [mitochondrion] + Oxaloacetate [cytoplasm] -> (S)-Malate [cytoplasm] + Oxaloacetate [mitochondrion]. Dicarboxylate/tricarboxylate carrier (mal:oaa), mitochondrial, no gene assigned.
- (S)-Malate [cytoplasm] + 4.33059 prot_Q9QZD8 [cytoplasm] + Sulfite [mitochondrion] -> (S)-Malate [mitochondrion] + Sulfite [cytoplasm]. Malate:sulfite antiport, mitochondrial, encoded by Slc25a10.
- (S)-Malate [mitochondrion] + 4.33059 prot_Q9QZD8 [cytoplasm] + Sulfite [cytoplasm] -> (S)-Malate [cytoplasm] + Sulfite [mitochondrion]. Malate:sulfite antiport, mitochondrial (reversible), encoded by Slc25a10.
- (S)-Malate [cytoplasm] + 599.301 prot_Q9QZD8 [cytoplasm] + Sulfate [mitochondrion] -> (S)-Malate [mitochondrion] + Sulfate [cytoplasm]. Malate:sulfate antiport, mitochondrial, encoded by Slc25a10.
- (S)-Malate [mitochondrion] + 599.301 prot_Q9QZD8 [cytoplasm] + Thiosulfate [cytoplasm] -> (S)-Malate [cytoplasm] + Thiosulfate [mitochondrion]. Malate:thiosulfate antiport, mitochondrial (reversible), encoded by Slc25a10.
- (S)-Malate [cytoplasm] + 599.301 prot_Q9QZD8 [cytoplasm] + Thiosulfate [mitochondrion] -> (S)-Malate [mitochondrion] + Thiosulfate [cytoplasm]. Malate:thiosulfate antiport, mitochondrial, encoded by Slc25a10.
- (S)-Malate [mitochondrion] + Orthophosphate [cytoplasm] + 599.301 prot_Q9QZD8 [cytoplasm] -> (S)-Malate [cytoplasm] + Orthophosphate [mitochondrion]. Malate transport  mitochondrial (reversible), encoded by Slc25a10.
- (S)-Malate [cytoplasm] + Orthophosphate [mitochondrion] + 599.301 prot_Q9QZD8 [cytoplasm] -> (S)-Malate [mitochondrion] + Orthophosphate [cytoplasm]. Malate transport  mitochondrial, encoded by Slc25a10.
- H+ [cytoplasm] + Isocitric Acid [cytoplasm] + (S)-Malate [mitochondrion] + 0.258558 prot_F6VVY4 [cytoplasm] -> H+ [mitochondrion] + Isocitric Acid [mitochondrion] + (S)-Malate [cytoplasm]. Mitochondrial Carrier (MC) TCDB:2.A.29.7.2, encoded by Slc25a1.
- Cis-Aconitate [cytoplasm] + H+ [cytoplasm] + (S)-Malate [mitochondrion] + 0.00620294 prot_F6VVY4 [cytoplasm] -> Cis-Aconitate [mitochondrion] + H+ [mitochondrion] + (S)-Malate [cytoplasm]. Mitochondrial Carrier (MC) TCDB:2.A.29.7.2, encoded by Slc25a1.
- 25.5132 prot_Q9QZD8 [cytoplasm] + Sulfate [cytoplasm] + Succinate [mitochondrion] -> Sulfate [mitochondrion] + Succinate [cytoplasm]. Mitochondrial Carrier (MC) TCDB:2.A.29.2.2 (reversible), encoded by Slc25a10.
- Malonate [cytoplasm] + 22024.3 prot_Q9QZD8 [cytoplasm] + Sulfate [mitochondrion] -> Malonate [mitochondrion] + Sulfate [cytoplasm]. Mitochondrial Carrier (MC) TCDB:2.A.29.2.2, encoded by Slc25a10.
- Malonate [mitochondrion] + Orthophosphate [cytoplasm] + 22024.3 prot_Q9QZD8 [cytoplasm] -> Malonate [cytoplasm] + Orthophosphate [mitochondrion]. Mitochondrial Carrier (MC) TCDB:2.A.29.2.2 (reversible), encoded by Slc25a10.
- Malonate [cytoplasm] + Orthophosphate [mitochondrion] + 22024.3 prot_Q9QZD8 [cytoplasm] -> Malonate [mitochondrion] + Orthophosphate [cytoplasm]. Mitochondrial Carrier (MC) TCDB:2.A.29.2.2, encoded by Slc25a10.
- Malonate [mitochondrion] + 22024.3 prot_Q9QZD8 [cytoplasm] + Sulfate [cytoplasm] -> Malonate [cytoplasm] + Sulfate [mitochondrion]. Mitochondrial Carrier (MC) TCDB:2.A.29.2.2 (reversible), encoded by Slc25a10.
- Malonate [cytoplasm] + 4.33059 prot_Q9QZD8 [cytoplasm] + Sulfite [mitochondrion] -> Malonate [mitochondrion] + Sulfite [cytoplasm]. Mitochondrial Carrier (MC) TCDB:2.A.29.2.2, encoded by Slc25a10.
- Malonate [mitochondrion] + 4.33059 prot_Q9QZD8 [cytoplasm] + Sulfite [cytoplasm] -> Malonate [cytoplasm] + Sulfite [mitochondrion]. Mitochondrial Carrier (MC) TCDB:2.A.29.2.2 (reversible), encoded by Slc25a10.
- 4.33059 prot_Q9QZD8 [cytoplasm] + Sulfite [mitochondrion] + Succinate [cytoplasm] -> Sulfite [cytoplasm] + Succinate [mitochondrion]. Mitochondrial Carrier (MC) TCDB:2.A.29.2.2, encoded by Slc25a10.
- 4.33059 prot_Q9QZD8 [cytoplasm] + Sulfite [cytoplasm] + Succinate [mitochondrion] -> Sulfite [mitochondrion] + Succinate [cytoplasm]. Mitochondrial Carrier (MC) TCDB:2.A.29.2.2 (reversible), encoded by Slc25a10.
- Cis-Aconitate [cytoplasm] + H+ [cytoplasm] + 0.00620294 prot_F6VVY4 [cytoplasm] + Succinate [mitochondrion] -> Cis-Aconitate [mitochondrion] + H+ [mitochondrion] + Succinate [cytoplasm]. Mitochondrial Carrier (MC) TCDB:2.A.29.7.2, encoded by Slc25a1.
- H+ [cytoplasm] + Isocitric Acid [cytoplasm] + Oxalate [mitochondrion] + 0.258558 prot_F6VVY4 [cytoplasm] -> H+ [mitochondrion] + Isocitric Acid [mitochondrion] + Oxalate [cytoplasm]. Mitochondrial Carrier (MC) TCDB:2.A.29.7.2, encoded by Slc25a1.
- Oxalate [cytoplasm] + Orthophosphate [mitochondrion] + 29.9854 prot_Q9QZD8 [cytoplasm] -> Oxalate [mitochondrion] + Orthophosphate [cytoplasm]. Mitochondrial Carrier (MC) TCDB:2.A.29.2.7, encoded by Slc25a10.
- Citrate [cytoplasm] + H+ [cytoplasm] + Oxalate [mitochondrion] + 0.0811782 prot_F6VVY4 [cytoplasm] -> Citrate [mitochondrion] + H+ [mitochondrion] + Oxalate [cytoplasm]. Mitochondrial Carrier (MC) TCDB:2.A.29.7.2, encoded by Slc25a1.
- Cis-Aconitate [cytoplasm] + H+ [cytoplasm] + Oxalate [mitochondrion] + 0.00620294 prot_F6VVY4 [cytoplasm] -> Cis-Aconitate [mitochondrion] + H+ [mitochondrion] + Oxalate [cytoplasm]. Mitochondrial Carrier (MC) TCDB:2.A.29.7.2, encoded by Slc25a1.
- Oxalate [mitochondrion] + Orthophosphate [cytoplasm] + 29.9854 prot_Q9QZD8 [cytoplasm] -> Oxalate [cytoplasm] + Orthophosphate [mitochondrion]. Mitochondrial Carrier (MC) TCDB:2.A.29.2.7 (reversible), encoded by Slc25a10.
- 2-Oxoglutarate [mitochondrion] + Reduced Glutathione [cytoplasm] + 2.9169 prot_Q5SX53 [cytoplasm] -> 2-Oxoglutarate [cytoplasm] + Reduced Glutathione [mitochondrion]. Mitochondrial Carrier (MC) TCDB:2.A.29.2.1, encoded by Slc25a11.
- Reduced Glutathione [mitochondrion] + Orthophosphate [cytoplasm] + 1.69797 prot_Q9QZD8 [cytoplasm] -> Reduced Glutathione [cytoplasm] + Orthophosphate [mitochondrion]. Mitochondrial Carrier (MC) TCDB:2.A.29.2.7 (reversible), encoded by Slc25a10.
- Reduced Glutathione [cytoplasm] + Orthophosphate [mitochondrion] + 1.69797 prot_Q9QZD8 [cytoplasm] -> Reduced Glutathione [mitochondrion] + Orthophosphate [cytoplasm]. Mitochondrial Carrier (MC) TCDB:2.A.29.2.7, encoded by Slc25a10.
- Aldosterone [cytoplasm] -> Aldosterone [mitochondrion]. Aldosterone intracellular transport, no gene assigned.
- Aldosterone [mitochondrion] -> Aldosterone [cytoplasm]. Aldosterone intracellular transport (reversible), no gene assigned.
- L-Arginine [cytoplasm] + H+ [mitochondrion] + 3.36799 prot_Q99ML6 [cytoplasm] -> L-Arginine [mitochondrion] + H+ [cytoplasm]. Arginine mitochondrial transport via ornithine carrier, encoded by Slc25a2.
- L-Arginine [mitochondrion] + H+ [cytoplasm] + 3.36799 prot_Q99ML6 [cytoplasm] -> L-Arginine [cytoplasm] + H+ [mitochondrion]. Arginine mitochondrial transport via ornithine carrier (reversible), encoded by Slc25a2.
- L-Arginine [cytoplasm] + H+ [mitochondrion] + 0.166675 prot_Q543E2 [cytoplasm] -> L-Arginine [mitochondrion] + H+ [cytoplasm]. Arginine mitochondrial transport via ornithine carrier, encoded by Slc25a15.
- L-Arginine [mitochondrion] + H+ [cytoplasm] + 0.166675 prot_Q543E2 [cytoplasm] -> L-Arginine [cytoplasm] + H+ [mitochondrion]. Arginine mitochondrial transport via ornithine carrier (reversible), encoded by Slc25a15.
- L-Arginine [cytoplasm] + H+ [cytoplasm] + L-Lysine [mitochondrion] + 3.36799 prot_Q99ML6 [cytoplasm] -> L-Arginine [mitochondrion] + H+ [mitochondrion] + L-Lysine [cytoplasm]. Mitochondrial Carrier (MC) TCDB:2.A.29.19.1, encoded by Slc25a2.
- L-Arginine [mitochondrion] + H+ [cytoplasm] + L-Lysine [cytoplasm] + 3.36799 prot_Q99ML6 [cytoplasm] -> L-Arginine [cytoplasm] + H+ [mitochondrion] + L-Lysine [mitochondrion]. Mitochondrial Carrier (MC) TCDB:2.A.29.19.1, encoded by Slc25a2.
- L-Arginine [cytoplasm] + H+ [cytoplasm] + Ornithine [mitochondrion] + 3.36799 prot_Q99ML6 [cytoplasm] -> L-Arginine [mitochondrion] + H+ [mitochondrion] + Ornithine [cytoplasm]. Mitochondrial Carrier (MC) TCDB:2.A.29.19.1, encoded by Slc25a2.
- L-Arginine [mitochondrion] + H+ [cytoplasm] + Ornithine [cytoplasm] + 3.36799 prot_Q99ML6 [cytoplasm] -> L-Arginine [cytoplasm] + H+ [mitochondrion] + Ornithine [mitochondrion]. Mitochondrial Carrier (MC) TCDB:2.A.29.19.1, encoded by Slc25a2.
- L-Arginine [cytoplasm] + H+ [cytoplasm] + L-Histidine [mitochondrion] + 3.36799 prot_Q99ML6 [cytoplasm] -> L-Arginine [mitochondrion] + H+ [mitochondrion] + L-Histidine [cytoplasm]. Mitochondrial Carrier (MC) TCDB:2.A.29.19.1, encoded by Slc25a2.
- L-Arginine [mitochondrion] + H+ [cytoplasm] + L-Histidine [cytoplasm] + 3.36799 prot_Q99ML6 [cytoplasm] -> L-Arginine [cytoplasm] + H+ [mitochondrion] + L-Histidine [mitochondrion]. Mitochondrial Carrier (MC) TCDB:2.A.29.19.1, encoded by Slc25a2.
- L-Arginine [cytoplasm] + L-Citrulline [mitochondrion] + H+ [cytoplasm] + 2.88026 prot_Q99ML6 [cytoplasm] -> L-Arginine [mitochondrion] + L-Citrulline [cytoplasm] + H+ [mitochondrion]. Mitochondrial Carrier (MC) TCDB:2.A.29.19.1, encoded by Slc25a2.
- L-Arginine [mitochondrion] + L-Citrulline [cytoplasm] + H+ [cytoplasm] + 2.88026 prot_Q99ML6 [cytoplasm] -> L-Arginine [cytoplasm] + L-Citrulline [mitochondrion] + H+ [mitochondrion]. Mitochondrial Carrier (MC) TCDB:2.A.29.19.1, encoded by Slc25a2.
- L-Citrulline [mitochondrion] + 2.88026 prot_Q99ML6 [cytoplasm] -> L-Citrulline [cytoplasm]. Citrulline transport via diffusion, mitochondria, encoded by Slc25a2.
- L-Citrulline [cytoplasm] + 2.88026 prot_Q99ML6 [cytoplasm] -> L-Citrulline [mitochondrion]. Citrulline transport via diffusion, mitochondria (reversible), encoded by Slc25a2.
- L-Citrulline [mitochondrion] + 0.203356 prot_Q543E2 [cytoplasm] -> L-Citrulline [cytoplasm]. Citrulline transport via diffusion, mitochondria, encoded by Slc25a15.
- L-Citrulline [cytoplasm] + 0.203356 prot_Q543E2 [cytoplasm] -> L-Citrulline [mitochondrion]. Citrulline transport via diffusion, mitochondria (reversible), encoded by Slc25a15.
- L-Citrulline [mitochondrion] + H+ [mitochondrion] + Ornithine [cytoplasm] + 0.203356 prot_Q543E2 [cytoplasm] -> L-Citrulline [cytoplasm] + H+ [cytoplasm] + Ornithine [mitochondrion]. Ornithine mitochondrial transport exchange with citruline (reversible), encoded by Slc25a15.
- L-Citrulline [cytoplasm] + H+ [cytoplasm] + Ornithine [mitochondrion] + 0.203356 prot_Q543E2 [cytoplasm] -> L-Citrulline [mitochondrion] + H+ [mitochondrion] + Ornithine [cytoplasm]. Ornithine mitochondrial transport exchange with citruline, encoded by Slc25a15.
- L-Citrulline [mitochondrion] + H+ [mitochondrion] + Ornithine [cytoplasm] + 2.88026 prot_Q99ML6 [cytoplasm] -> L-Citrulline [cytoplasm] + H+ [cytoplasm] + Ornithine [mitochondrion]. Ornithine mitochondrial transport exchange with citruline (reversible), encoded by Slc25a2.
- L-Citrulline [cytoplasm] + H+ [cytoplasm] + Ornithine [mitochondrion] + 2.88026 prot_Q99ML6 [cytoplasm] -> L-Citrulline [mitochondrion] + H+ [mitochondrion] + Ornithine [cytoplasm]. Ornithine mitochondrial transport exchange with citruline, encoded by Slc25a2.
- L-Citrulline [mitochondrion] + H+ [cytoplasm] + L-Lysine [cytoplasm] + 2.88026 prot_Q99ML6 [cytoplasm] -> L-Citrulline [cytoplasm] + H+ [mitochondrion] + L-Lysine [mitochondrion]. Mitochondrial Carrier (MC) TCDB:2.A.29.19.1, encoded by Slc25a2.
- L-Citrulline [cytoplasm] + H+ [cytoplasm] + L-Lysine [mitochondrion] + 2.88026 prot_Q99ML6 [cytoplasm] -> L-Citrulline [mitochondrion] + H+ [mitochondrion] + L-Lysine [cytoplasm]. Mitochondrial Carrier (MC) TCDB:2.A.29.19.1, encoded by Slc25a2.
- L-Citrulline [mitochondrion] + H+ [cytoplasm] + Ornithine [cytoplasm] + 2.88026 prot_Q99ML6 [cytoplasm] -> L-Citrulline [cytoplasm] + H+ [mitochondrion] + Ornithine [mitochondrion]. Mitochondrial Carrier (Mc) Tcdb:2.A.29.19.1, encoded by Slc25a2.
- L-Citrulline [cytoplasm] + H+ [cytoplasm] + L-Histidine [mitochondrion] + 2.88026 prot_Q99ML6 [cytoplasm] -> L-Citrulline [mitochondrion] + H+ [mitochondrion] + L-Histidine [cytoplasm]. Mitochondrial Carrier (MC) TCDB:2.A.29.19.1, encoded by Slc25a2.
- L-Citrulline [mitochondrion] + H+ [cytoplasm] + L-Histidine [cytoplasm] + 2.88026 prot_Q99ML6 [cytoplasm] -> L-Citrulline [cytoplasm] + H+ [mitochondrion] + L-Histidine [mitochondrion]. Mitochondrial Carrier (MC) TCDB:2.A.29.19.1, encoded by Slc25a2.
- H+ [cytoplasm] + L-Histidine [mitochondrion] + L-Lysine [cytoplasm] + 3.63948 prot_Q99ML6 [cytoplasm] -> H+ [mitochondrion] + L-Histidine [cytoplasm] + L-Lysine [mitochondrion]. Mitochondrial Carrier (MC) TCDB:2.A.29.19.1, encoded by Slc25a2.
- H+ [cytoplasm] + L-Histidine [cytoplasm] + 7.36736 prot_Q99ML6 [cytoplasm] -> H+ [mitochondrion] + L-Histidine [mitochondrion]. Histidine mitochondrial transport via proton symport, encoded by Slc25a2.
- H+ [cytoplasm] + L-Histidine [mitochondrion] + Ornithine [cytoplasm] + 3.54506 prot_Q99ML6 [cytoplasm] -> H+ [mitochondrion] + L-Histidine [cytoplasm] + Ornithine [mitochondrion]. Mitochondrial Carrier (MC) TCDB:2.A.29.19.1, encoded by Slc25a2.
- H+ [cytoplasm] + L-Histidine [cytoplasm] + L-Lysine [mitochondrion] + 3.63948 prot_Q99ML6 [cytoplasm] -> H+ [mitochondrion] + L-Histidine [mitochondrion] + L-Lysine [cytoplasm]. Mitochondrial Carrier (MC) TCDB:2.A.29.19.1, encoded by Slc25a2.
- H+ [cytoplasm] + L-Histidine [mitochondrion] + 7.36736 prot_Q99ML6 [cytoplasm] -> H+ [mitochondrion] + L-Histidine [cytoplasm]. Mitochondrial Carrier (MC) TCDB:2.A.29.19.1, encoded by Slc25a2.
- H+ [cytoplasm] + L-Histidine [cytoplasm] + Ornithine [mitochondrion] + 3.54506 prot_Q99ML6 [cytoplasm] -> H+ [mitochondrion] + L-Histidine [mitochondrion] + Ornithine [cytoplasm]. Mitochondrial Carrier (MC) TCDB:2.A.29.19.1, encoded by Slc25a2.
- H+ [mitochondrion] + Ornithine [cytoplasm] + 3.54506 prot_Q99ML6 [cytoplasm] -> H+ [cytoplasm] + Ornithine [mitochondrion]. Ornithine mitochondrial transport via proton antiport (reversible), encoded by Slc25a2.
- H+ [cytoplasm] + Ornithine [mitochondrion] + 3.54506 prot_Q99ML6 [cytoplasm] -> H+ [mitochondrion] + Ornithine [cytoplasm]. Ornithine mitochondrial transport via proton antiport, encoded by Slc25a2.
- H+ [mitochondrion] + Ornithine [cytoplasm] + 0.332983 prot_Q543E2 [cytoplasm] -> H+ [cytoplasm] + Ornithine [mitochondrion]. Ornithine mitochondrial transport via proton antiport (reversible), encoded by Slc25a15.
- H+ [cytoplasm] + Ornithine [mitochondrion] + 0.332983 prot_Q543E2 [cytoplasm] -> H+ [mitochondrion] + Ornithine [cytoplasm]. Ornithine mitochondrial transport via proton antiport, encoded by Slc25a15.
- H+ [cytoplasm] + L-Lysine [mitochondrion] + Ornithine [cytoplasm] + 3.54506 prot_Q99ML6 [cytoplasm] -> H+ [mitochondrion] + L-Lysine [cytoplasm] + Ornithine [mitochondrion]. Mitochondrial Carrier (MC) TCDB:2.A.29.19.1, encoded by Slc25a2.
- H+ [mitochondrion] + L-Lysine [cytoplasm] + 3.63948 prot_Q99ML6 [cytoplasm] -> H+ [cytoplasm] + L-Lysine [mitochondrion]. Lysine mitochondrial transport via ornithine carrier, encoded by Slc25a2.
- H+ [cytoplasm] + L-Lysine [mitochondrion] + 3.63948 prot_Q99ML6 [cytoplasm] -> H+ [mitochondrion] + L-Lysine [cytoplasm]. Lysine mitochondrial transport via ornithine carrier (reversible), encoded by Slc25a2.
- H+ [mitochondrion] + L-Lysine [cytoplasm] + 0.390781 prot_Q543E2 [cytoplasm] -> H+ [cytoplasm] + L-Lysine [mitochondrion]. Lysine mitochondrial transport via ornithine carrier, encoded by Slc25a15.
- H+ [cytoplasm] + L-Lysine [mitochondrion] + 0.390781 prot_Q543E2 [cytoplasm] -> H+ [mitochondrion] + L-Lysine [cytoplasm]. Lysine mitochondrial transport via ornithine carrier (reversible), encoded by Slc25a15.
- H+ [cytoplasm] + L-Lysine [cytoplasm] + Ornithine [mitochondrion] + 3.54506 prot_Q99ML6 [cytoplasm] -> H+ [mitochondrion] + L-Lysine [mitochondrion] + Ornithine [cytoplasm]. Mitochondrial Carrier (MC) TCDB:2.A.29.19.1, encoded by Slc25a2.
- Beta-Alanine [cytoplasm] -> Beta-Alanine [mitochondrion]. Beta-alanine transport, mitochondria, no gene assigned.
- Beta-Alanine [mitochondrion] -> Beta-Alanine [cytoplasm]. Beta-alanine transport, mitochondria (reversible), no gene assigned.
- N-Benzoylglycinate [mitochondrion] -> N-Benzoylglycinate [cytoplasm]. Intracellular Transport for Benzoyl-Glycine, no gene assigned.
- N-Benzoylglycinate [cytoplasm] -> N-Benzoylglycinate [mitochondrion]. Intracellular Transport for Benzoyl-Glycine (reversible), no gene assigned.
- (R)-3-Hydroxybutyrate [cytoplasm] + H+ [cytoplasm] -> (R)-3-Hydroxybutyrate [mitochondrion] + H+ [mitochondrion]. (R)-3-Hydroxybutanoate mitochondrial transport via H+ symport, no gene assigned.
- (R)-3-Hydroxybutyrate [mitochondrion] + H+ [mitochondrion] -> (R)-3-Hydroxybutyrate [cytoplasm] + H+ [cytoplasm]. (R)-3-Hydroxybutanoate mitochondrial transport via H+ symport (reversible), no gene assigned.
- Biotin [cytoplasm] + H+ [cytoplasm] + 37.9784 prot_P53986 [cytoplasm] -> Biotin [mitochondrion] + H+ [mitochondrion]. Biotin reversible transport via proton symport, mitochondria, encoded by Slc16a1.
- Biotin [mitochondrion] + H+ [mitochondrion] + 37.9784 prot_P53986 [cytoplasm] -> Biotin [cytoplasm] + H+ [cytoplasm]. Biotin reversible transport via proton symport, mitochondria (reversible), encoded by Slc16a1.
- Butyrate [cytoplasm] + H+ [cytoplasm] + 3.05559 prot_P53986 [cytoplasm] -> Butyrate [mitochondrion] + H+ [mitochondrion]. Butyrate mitochondrial transport via proton symport, reversible, encoded by Slc16a1.
- Butyrate [mitochondrion] + H+ [mitochondrion] + 3.05559 prot_P53986 [cytoplasm] -> Butyrate [cytoplasm] + H+ [cytoplasm]. Butyrate mitochondrial transport via proton symport, reversible (reversible), encoded by Slc16a1.
- Benzoate [cytoplasm] -> Benzoate [mitochondrion]. Intracellular Transport of Benzoate, no gene assigned.
- Benzoate [mitochondrion] -> Benzoate [cytoplasm]. Intracellular Transport of Benzoate (reversible), no gene assigned.
- N-Acetylmethionine [cytoplasm] -> N-Acetylmethionine [mitochondrion]. Transport of N-Acetylmethionine, Intracellular, no gene assigned.
- N-Acetylmethionine [mitochondrion] -> N-Acetylmethionine [cytoplasm]. Transport of N-Acetylmethionine, Intracellular (reversible), no gene assigned.
- Prostaglandin-A2 [mitochondrion] -> Prostaglandin-A2 [cytoplasm]. Transport of Prostaglandin A2, Intracellular, no gene assigned.
- Prostaglandin-A2 [cytoplasm] -> Prostaglandin-A2 [mitochondrion]. Transport of Prostaglandin A2, Intracellular (reversible), no gene assigned.
- Cytidine-5'-Diphosphate-Diacylglycerol [cytoplasm] -> Cytidine-5'-Diphosphate-Diacylglycerol [mitochondrion]. Intracellular transport, no gene assigned.
- Cytidine-5'-Diphosphate-Diacylglycerol [mitochondrion] -> Cytidine-5'-Diphosphate-Diacylglycerol [cytoplasm]. Intracellular transport (reversible), no gene assigned.
- Choline [cytoplasm] -> Choline [mitochondrion]. Choline transport via diffusion (cytosol to mitochondria), no gene assigned.
- Choline [mitochondrion] -> Choline [cytoplasm]. Choline transport via diffusion (cytosol to mitochondria) (reversible), no gene assigned.
- Cholesterol [lysosome] + 15.0893 prot_Q544C3 [cytoplasm] -> Cholesterol [mitochondrion]. Cholesterol intracellular transport, encoded by Stard3.
- Cholesterol [mitochondrion] + 15.0893 prot_Q544C3 [cytoplasm] -> Cholesterol [lysosome]. Cholesterol intracellular transport (reversible), encoded by Stard3.
- Cholesterol [mitochondrion] -> Cholesterol [endoplasmic_reticulum]. Cholesterol intracellular transport (reversible), no gene assigned.
- Cholesterol [endoplasmic_reticulum] -> Cholesterol [mitochondrion]. Cholesterol intracellular transport, no gene assigned.
- Cholesterol [mitochondrion] -> Cholesterol [cytoplasm]. Cholesterol intracellular transport (reversible), no gene assigned.
- Cholesterol [cytoplasm] -> Cholesterol [mitochondrion]. Cholesterol intracellular transport, no gene assigned.
- Cortisol [cytoplasm] -> Cortisol [mitochondrion]. Cortisol intracellular transport, no gene assigned.
- Cortisol [mitochondrion] -> Cortisol [cytoplasm]. Cortisol intracellular transport (reversible), no gene assigned.
- Corticosterone [cytoplasm] -> Corticosterone [mitochondrion]. Corticosterone intracellular transport, no gene assigned.
- Corticosterone [mitochondrion] -> Corticosterone [cytoplasm]. Corticosterone intracellular transport (reversible), no gene assigned.
- Hydrogen Cyanide [cytoplasm] -> Hydrogen Cyanide [mitochondrion]. Cyanide transport via diffusion (mitochondrial), no gene assigned.
- Hydrogen Cyanide [mitochondrion] -> Hydrogen Cyanide [cytoplasm]. Cyanide transport via diffusion (mitochondrial) (reversible), no gene assigned.
- Cytidine [cytoplasm] + 3.88587 prot_A8VP81 [cytoplasm] -> Cytidine [mitochondrion]. Cytidine facilated transport in mitochondria, encoded by Slc29a1.
- Cytidine [mitochondrion] + 3.88587 prot_A8VP81 [cytoplasm] -> Cytidine [cytoplasm]. Cytidine facilated transport in mitochondria (reversible), encoded by Slc29a1.
- Deoxycytidylic Acid [mitochondrion] -> Deoxycytidylic Acid [cytoplasm]. DCMPtm, no gene assigned.
- Deoxycytidylic Acid [cytoplasm] -> Deoxycytidylic Acid [mitochondrion]. DCMPtm (reversible), no gene assigned.
- Deoxycytidine [cytoplasm] + 4.68406 prot_A8VP81 [cytoplasm] -> Deoxycytidine [mitochondrion]. Deoxycytidine facilated transport in mitochondria, encoded by Slc29a1.
- Deoxycytidine [mitochondrion] + 4.68406 prot_A8VP81 [cytoplasm] -> Deoxycytidine [cytoplasm]. Deoxycytidine facilated transport in mitochondria (reversible), encoded by Slc29a1.
- Deoxycytidine [cytoplasm] + 1.14901 prot_A0A494BAC3 [cytoplasm] -> Deoxycytidine [mitochondrion]. Deoxycytidine facilated transport in mitochondria, encoded by Slc29a2.
- Deoxycytidine [mitochondrion] + 1.14901 prot_A0A494BAC3 [cytoplasm] -> Deoxycytidine [cytoplasm]. Deoxycytidine facilated transport in mitochondria (reversible), encoded by Slc29a2.
- All Trans Decaprenyl Diphosphate [cytoplasm] -> All Trans Decaprenyl Diphosphate [mitochondrion]. Lipid, flip-flop intracellular transport, no gene assigned.
- All Trans Decaprenyl Diphosphate [mitochondrion] -> All Trans Decaprenyl Diphosphate [cytoplasm]. Lipid, flip-flop intracellular transport (reversible), no gene assigned.
- Deoxyguanosine [cytoplasm] -> Deoxyguanosine [mitochondrion]. Deoyguanosine transport in mitochondria, no gene assigned.
- Deoxyguanosine [mitochondrion] -> Deoxyguanosine [cytoplasm]. Deoyguanosine transport in mitochondria (reversible), no gene assigned.
- 7,8-Dihydrofolate [cytoplasm] -> 7,8-Dihydrofolate [mitochondrion]. Dihydrofolate reversible mitochondrial transport, no gene assigned.
- 7,8-Dihydrofolate [mitochondrion] -> 7,8-Dihydrofolate [cytoplasm]. Dihydrofolate reversible mitochondrial transport (reversible), no gene assigned.
- N,N-Dimethylglycine [cytoplasm] -> N,N-Dimethylglycine [mitochondrion]. Dimethylglycine transport via diffusion (cytosol to mitochondria), no gene assigned.
- N,N-Dimethylglycine [mitochondrion] -> N,N-Dimethylglycine [cytoplasm]. Dimethylglycine transport via diffusion (cytosol to mitochondria) (reversible), no gene assigned.
- Deoxyadenosine Diphosphate [cytoplasm] + Deoxycytidine-5'-Diphosphate [mitochondrion] + 0.308071 prot_Q80XJ6 [cytoplasm] -> Deoxyadenosine Diphosphate [mitochondrion] + Deoxycytidine-5'-Diphosphate [cytoplasm]. DADP transport via dCDP antiport, encoded by Slc25a19.
- Deoxyadenosine Diphosphate [mitochondrion] + Deoxyuridine-5'-Diphosphate [cytoplasm] + 0.28993 prot_Q80XJ6 [cytoplasm] -> Deoxyadenosine Diphosphate [cytoplasm] + Deoxyuridine-5'-Diphosphate [mitochondrion]. DUDP transport via dADP antiport, encoded by Slc25a19.

Subsystem: Transport, mitochondrial